# Lysine degradation - Bordetella holmesii 44057
KEGG pathway bhm00310
Organism: Bordetella holmesii 44057 (Prokaryotes > Bacteria > Betaproteobacteria > Bordetella)
Derived from the reference map by orthology, which does not show that the pathway is active here.
Only part of this genome's gene assignments is listed here.
Class: Metabolism > Amino acid metabolism

[Reactions]
5-Oxopentanoate <=> Glutarate. 5-Oxopentanoate + NAD+ + H2O <=> Glutarate + NADH + H+ (R02401, EC 1.2.1.20). Catalysed by succinate-semialdehyde dehydrogenase / glutarate-semialdehyde dehydrogenase: D558_2799.
Glutarate => Glutaryl-CoA. Glutarate + Succinyl-CoA <=> Glutaryl-CoA + Succinate (R13035, EC 2.8.3.-). Catalysed by glutaryl-CoA transferase: D558_1771.
Glutaryl-CoA => Crotonoyl-CoA. Glutaryl-CoA + Electron-transferring flavoprotein <=> Crotonoyl-CoA + Reduced electron-transferring flavoprotein + CO2 (R02488, EC 1.3.8.6). Catalysed by glutaryl-CoA dehydrogenase: D558_3063.
Crotonoyl-CoA => (S)-3-Hydroxybutanoyl-CoA. (S)-3-Hydroxybutanoyl-CoA <=> Crotonoyl-CoA + H2O (R03026, EC 4.2.1.17). Catalysed by enoyl-CoA hydratase: D558_1732; 3-hydroxyacyl-CoA dehydrogenase / enoyl-CoA hydratase / 3-hydroxybutyryl-CoA epimerase: D558_2790.
(S)-3-Hydroxybutanoyl-CoA <=> Acetoacetyl-CoA. (S)-3-Hydroxybutanoyl-CoA + NAD+ <=> Acetoacetyl-CoA + NADH + H+ (R01975, EC 1.1.1.35). Catalysed by 3-hydroxyacyl-CoA dehydrogenase / enoyl-CoA hydratase / 3-hydroxybutyryl-CoA epimerase: D558_2790.
Acetoacetyl-CoA => Acetyl-CoA. 2 Acetyl-CoA <=> CoA + Acetoacetyl-CoA (R00238, EC 2.3.1.9). Catalysed by acetyl-CoA C-acetyltransferase: D558_0747, D558_1493, D558_2791.
[Dihydrolipoyllysine-residue succinyltransferase] S-glutaryldihydrolipoyllysine => Glutaryl-CoA. Glutaryl-CoA + Enzyme N6-(dihydrolipoyl)lysine <=> CoA + [Dihydrolipoyllysine-residue succinyltransferase] S-glutaryldihydrolipoyllysine (R02571, EC 2.3.1.61). Catalysed by 2-oxoglutarate dehydrogenase E2 component (dihydrolipoamide succinyltransferase): sucB (D558_2398).
Enzyme N6-(dihydrolipoyl)lysine => Enzyme N6-(lipoyl)lysine. Enzyme N6-(dihydrolipoyl)lysine + NAD+ <=> Enzyme N6-(lipoyl)lysine + NADH + H+ (R07618, EC 1.8.1.4). Catalysed by dihydrolipoyl dehydrogenase: D558_2399, D558_3305, D558_3667.
D-Lysine <=> 6-Amino-2-oxohexanoate. D-Lysine + 2-Oxo acid <=> 6-Amino-2-oxohexanoate + D-Amino acid (R02851, EC 2.6.1.21). Catalysed by D-alanine transaminase: D558_1275.
4-Trimethylammoniobutanal => 4-Trimethylammoniobutanoate. 4-Trimethylammoniobutanal + NAD+ + H2O <=> 4-Trimethylammoniobutanoate + NADH + H+ (R03283, EC 1.2.1.3). Catalysed by aldehyde dehydrogenase (NAD+): D558_1335, D558_3789.
